One subsystem of AGORA2 Escherichia coli STEC EH250, a genome-scale metabolic model of Escherichia coli STEC EH250, version 2.01: 1133 reactions (part 3 of 5).

446. Dihydroxyvoriconazole diffusion extracellular to periplasm
   Dihydroxyvoriconazole [extracellular space] ⇌ Dihydroxyvoriconazole [periplasm]

447. 2-deoxy-D-ribose diffusion extracellular to periplasm
   2-deoxy-D-ribose [extracellular space] ⇌ 2-deoxy-D-ribose [periplasm]

448. Deoxyribose transport via ABC system, periplasmatic
   ATP [cytosol] + 2-deoxy-D-ribose [periplasm] + Water [cytosol] → ADP [cytosol] + 2-deoxy-D-ribose [cytosol] + proton [cytosol] + hydrogenphosphate [cytosol]

449. Deoxyuridine diffusion extracellular to periplasm
   Deoxyuridine [extracellular space] ⇌ Deoxyuridine [periplasm]

450. deoxyuridine transport in via proton symport, periplasmatic
   Deoxyuridine [periplasm] + proton [periplasm] → Deoxyuridine [cytosol] + proton [cytosol]

451. Dextrorphan O-Glucuronide diffusion extracellular to periplasm
   Dextrorphan O-Glucuronide [extracellular space] ⇌ Dextrorphan O-Glucuronide [periplasm]

452. Glucuronate transport in via proton symport Dextrorphan O-Glucuronide, periplasmatic
   Dextrorphan O-Glucuronide [periplasm] + proton [periplasm] → Dextrorphan O-Glucuronide [cytosol] + proton [cytosol]

453. beta-glucuronidase reaction product export Dextrorphan, periplasmatic
   Dextrorphan [cytosol] → Dextrorphan [periplasm]

454. Dextrorphan diffusion extracellular to periplasm
   Dextrorphan [extracellular space] ⇌ Dextrorphan [periplasm]

455. Efavirenz Glucuronide diffusion extracellular to periplasm
   Efavirenz Glucuronide [extracellular space] ⇌ Efavirenz Glucuronide [periplasm]

456. Glucuronate transport in via proton symport Efavirenz Glucuronide, periplasmatic
   Efavirenz Glucuronide [periplasm] + proton [periplasm] → Efavirenz Glucuronide [cytosol] + proton [cytosol]

457. beta-glucuronidase reaction product export Efavirenz, periplasmatic
   Efavirenz [cytosol] → Efavirenz [periplasm]

458. Efavirenz diffusion extracellular to periplasm
   Efavirenz [extracellular space] ⇌ Efavirenz [periplasm]

459. Eltrombopag Glucuronide (M2) diffusion extracellular to periplasm
   Eltrombopag Glucuronide (M2) [extracellular space] ⇌ Eltrombopag Glucuronide (M2) [periplasm]

460. Glucuronate transport in via proton symport Eltrombopag Glucuronide (M2), periplasmatic
   Eltrombopag Glucuronide (M2) [periplasm] + proton [periplasm] → Eltrombopag Glucuronide (M2) [cytosol] + proton [cytosol]

461. Eltrombopag M3 (Glucuronide Conjugate) diffusion extracellular to periplasm
   Eltrombopag M3 (Glucuronide Conjugate) [extracellular space] ⇌ Eltrombopag M3 (Glucuronide Conjugate) [periplasm]

462. Glucuronate transport in via proton symport Eltrombopag M3 (Glucuronide Conjugate), periplasmatic
   Eltrombopag M3 (Glucuronide Conjugate) [periplasm] + proton [periplasm] → Eltrombopag M3 (Glucuronide Conjugate) [cytosol] + proton [cytosol]

463. Eltrombopag M4 (Glucuronide Conjugate) diffusion extracellular to periplasm
   Eltrombopag M4 (Glucuronide Conjugate) [extracellular space] ⇌ Eltrombopag M4 (Glucuronide Conjugate) [periplasm]

464. Glucuronate transport in via proton symport Eltrombopag M4 (Glucuronide Conjugate), periplasmatic
   Eltrombopag M4 (Glucuronide Conjugate) [periplasm] + proton [periplasm] → Eltrombopag M4 (Glucuronide Conjugate) [cytosol] + proton [cytosol]

465. beta-glucuronidase reaction product export Eltrombopag, periplasmatic
   Eltrombopag [cytosol] → Eltrombopag [periplasm]

466. Eltrombopag diffusion extracellular to periplasm
   Eltrombopag [extracellular space] ⇌ Eltrombopag [periplasm]

467. 17beta-estradiol 3-glucosiduronic acid diffusion extracellular to periplasm
   17beta-estradiol 3-glucosiduronic acid [extracellular space] ⇌ 17beta-estradiol 3-glucosiduronic acid [periplasm]

468. Glucuronate transport in via proton symport estradiol-17-glucuronide, periplasmatic
   17beta-estradiol 3-glucosiduronic acid [periplasm] + proton [periplasm] → 17beta-estradiol 3-glucosiduronic acid [cytosol] + proton [cytosol]

469. beta-glucuronidase reaction product export estradiol, periplasmatic
   Estradiol c [cytosol] → Estradiol c [periplasm]

470. estradiol diffusion extracellular to periplasm
   Estradiol c [extracellular space] ⇌ Estradiol c [periplasm]

471. 16-Glucuronide-estriol diffusion extracellular to periplasm
   16-Glucuronide-estriol [extracellular space] ⇌ 16-Glucuronide-estriol [periplasm]

472. Glucuronate transport in via proton symport estriol-16-glucuronide, periplasmatic
   16-Glucuronide-estriol [periplasm] + proton [periplasm] → 16-Glucuronide-estriol [cytosol] + proton [cytosol]

473. beta-glucuronidase reaction product export estriol, periplasmatic
   Estriol c [cytosol] → Estriol c [periplasm]

474. estriol diffusion extracellular to periplasm
   Estriol c [extracellular space] ⇌ Estriol c [periplasm]

475. estrone 3-glucosiduronic acid diffusion extracellular to periplasm
   estrone 3-glucosiduronic acid [extracellular space] ⇌ estrone 3-glucosiduronic acid [periplasm]

476. Glucuronate transport in via proton symport Estrone-3-glucuronide, periplasmatic
   estrone 3-glucosiduronic acid [periplasm] + proton [periplasm] → estrone 3-glucosiduronic acid [cytosol] + proton [cytosol]

477. estrone diffusion extracellular to periplasm
   Estrone cytosol [extracellular space] ⇌ Estrone cytosol [periplasm]

478. beta-glucuronidase reaction product export estrone, periplasmatic
   Estrone cytosol [cytosol] → Estrone cytosol [periplasm]

479. etha[c] diffusion extracellular to periplasm
   Ethanolamine [extracellular space] ⇌ Ethanolamine [periplasm]

480. Ethanolamine transport in via proton symport, periplasmatic
   Ethanolamine [periplasm] + proton [periplasm] → Ethanolamine [cytosol] + proton [cytosol]

481. ethanesulfonate diffusion extracellular to periplasm
   ethanesulfonate [extracellular space] ⇌ ethanesulfonate [periplasm]

482. ethanesulfonate transport via ABC system, periplasmatic
   ATP [cytosol] + ethanesulfonate [periplasm] + Water [cytosol] → ADP [cytosol] + ethanesulfonate [cytosol] + proton [cytosol] + hydrogenphosphate [cytosol]

483. ethanol diffusion extracellular to periplasm
   Ethanol [extracellular space] ⇌ Ethanol [periplasm]

484. ethanol reversible transport via proton symport, periplasmatic
   Ethanol [periplasm] + proton [periplasm] ⇌ Ethanol [cytosol] + proton [cytosol]

485. Ezetimibe Glucuronide diffusion extracellular to periplasm
   Ezetimibe Glucuronide [extracellular space] ⇌ Ezetimibe Glucuronide [periplasm]

486. Glucuronate transport in via proton symport Ezetimibe Glucuronide, periplasmatic
   Ezetimibe Glucuronide [periplasm] + proton [periplasm] → Ezetimibe Glucuronide [cytosol] + proton [cytosol]

487. beta-glucuronidase reaction product export Ezetimibe, periplasmatic
   Ezetimibe [cytosol] → Ezetimibe [periplasm]

488. Ezetimibe diffusion extracellular to periplasm
   Ezetimibe [extracellular space] ⇌ Ezetimibe [periplasm]

489. formaldehyde diffusion extracellular to periplasm
   formaldehyde [extracellular space] ⇌ formaldehyde [periplasm]

490. Free Diffusion, periplasmatic
   formaldehyde [periplasm] ⇌ formaldehyde [cytosol]

491. 5-Fluorocytosine diffusion extracellular to periplasm
   5-Fluorocytosine [extracellular space] ⇌ 5-Fluorocytosine [periplasm]

492. 5-fluorocytosine transport via Faciliated Diffusion, periplasmatic
   5-Fluorocytosine [periplasm] ⇌ 5-Fluorocytosine [cytosol]

493. Fe2+ diffusion extracellular to periplasm
   Fe2+ [extracellular space] ⇌ Fe2+ [periplasm]

494. iron (II) transport via ABC system, periplasmatic
   ATP [cytosol] + Fe2+ [periplasm] + Water [cytosol] → ADP [cytosol] + Fe2+ [cytosol] + proton [cytosol] + hydrogenphosphate [cytosol]

495. Fe3+ diffusion extracellular to periplasm
   Fe3+ [extracellular space] ⇌ Fe3+ [periplasm]

496. iron (III) transport via ABC system, periplasmatic, EC 3.6.3.30
   ATP [cytosol] + Fe3+ [periplasm] + Water [cytosol] → ADP [cytosol] + Fe3+ [cytosol] + proton [cytosol] + hydrogenphosphate [cytosol]

497. iron III transport, periplasmatic
   Fe3+ [periplasm] → Fe3+ [cytosol]

498. Ferrichrome diffusion extracellular to periplasm
   Ferrichrome [extracellular space] ⇌ Ferrichrome [periplasm]

499. Ferrichrome transport via ABC module, periplasmatic, EC 3.6.3.34
   ATP [cytosol] + Ferrichrome [periplasm] + Water [cytosol] → ADP [cytosol] + Ferrichrome [cytosol] + proton [cytosol] + hydrogenphosphate [cytosol]

500. Folate secretion, periplasmatic
   Folate [cytosol] → Folate [periplasm]

501. Folate diffusion extracellular to periplasm
   Folate [extracellular space] ⇌ Folate [periplasm]

502. Formate diffusion extracellular to periplasm
   Formate [extracellular space] ⇌ Formate [periplasm]

503. formate transport in via proton symport, periplasmatic
   Formate [periplasm] + proton [periplasm] ⇌ Formate [cytosol] + proton [cytosol]

504. D-Fructuronate diffusion extracellular to periplasm
   D-Fructuronate [extracellular space] ⇌ D-Fructuronate [periplasm]

505. D-fructuronate transport via proton symport, reversible, periplasmatic
   D-Fructuronate [periplasm] + proton [periplasm] ⇌ D-Fructuronate [cytosol] + proton [cytosol]

506. D-Fructose diffusion extracellular to periplasm
   D-Fructose [extracellular space] ⇌ D-Fructose [periplasm]

507. D-fructose transport via PEP:Pyr PTS, periplasmatic
   D-Fructose [periplasm] + Phosphoenolpyruvate [cytosol] → D-Fructose 1-phosphate [cytosol] + Pyruvate [cytosol]

508. L-Fucose 1-phosphate diffusion extracellular to periplasm
   L-Fucose 1-phosphate [extracellular space] ⇌ L-Fucose 1-phosphate [periplasm]

509. Fucose 1-phosphate transport via phosphate antiport, periplasmatic
   L-Fucose 1-phosphate [periplasm] + 2 hydrogenphosphate [cytosol] ⇌ L-Fucose 1-phosphate [cytosol] + 2 hydrogenphosphate [periplasm]

510. Fumarate diffusion extracellular to periplasm
   Fumarate [extracellular space] ⇌ Fumarate [periplasm]

511. fumarate irreversible transport via symport, periplasmatic
   Fumarate [periplasm] + proton [periplasm] → Fumarate [cytosol] + proton [cytosol]

512. fluvstatin-glucuronide diffusion extracellular to periplasm
   fluvstatin-glucuronide [extracellular space] ⇌ fluvstatin-glucuronide [periplasm]

513. Glucuronate transport in via proton symport fluvstatin-glucuronide, periplasmatic
   fluvstatin-glucuronide [periplasm] + proton [periplasm] → fluvstatin-glucuronide [cytosol] + proton [cytosol]

514. des-isopropyl-dihydro-fluvastatin-tetranor-glucuronide diffusion extracellular to periplasm
   des-isopropyl-dihydro-fluvastatin-tetranor-glucuronide [extracellular space] ⇌ des-isopropyl-dihydro-fluvastatin-tetranor-glucuronide [periplasm]

515. Glucuronate transport in via proton symport des-isopropyl-dihydro-fluvastatin-tetranor-glucuronide, periplasmatic
   des-isopropyl-dihydro-fluvastatin-tetranor-glucuronide [periplasm] + proton [periplasm] → des-isopropyl-dihydro-fluvastatin-tetranor-glucuronide [cytosol] + proton [cytosol]

516. beta-glucuronidase reaction product export des-isopropyl-dihydro-fluvastatin-tetranor, periplasmatic
   des-isopropyl-dihydro-fluvastatin-tetranor [cytosol] → des-isopropyl-dihydro-fluvastatin-tetranor [periplasm]

517. des-isopropyl-dihydro-fluvastatin-tetranor diffusion extracellular to periplasm
   des-isopropyl-dihydro-fluvastatin-tetranor [extracellular space] ⇌ des-isopropyl-dihydro-fluvastatin-tetranor [periplasm]

518. beta-glucuronidase reaction product export fluvastatin, periplasmatic
   fluvastatin [cytosol] → fluvastatin [periplasm]

519. fluvastatin diffusion extracellular to periplasm
   fluvastatin [extracellular space] ⇌ fluvastatin [periplasm]

520. D-Glucose 6-phosphate diffusion extracellular to periplasm
   D-Glucose 6-phosphate [extracellular space] ⇌ D-Glucose 6-phosphate [periplasm]

521. Glucose-6-phosphate transport via phosphate antiport, periplasmatic
   D-Glucose 6-phosphate [periplasm] + 2 hydrogenphosphate [cytosol] → D-Glucose 6-phosphate [cytosol] + 2 hydrogenphosphate [periplasm]

522. D-Galactonate diffusion extracellular to periplasm
   D-Galactonate [extracellular space] ⇌ D-Galactonate [periplasm]

523. D-galactonate transport via proton symport, reversible, periplasmatic
   D-Galactonate [periplasm] + proton [periplasm] ⇌ D-Galactonate [cytosol] + proton [cytosol]

524. D-Galactarate diffusion extracellular to periplasm
   D-Galactarate [extracellular space] ⇌ D-Galactarate [periplasm]

525. galactarate transport in via proton symport, periplasmatic
   D-Galactarate [periplasm] + proton [periplasm] ⇌ D-Galactarate [cytosol] + proton [cytosol]

526. galactitol diffusion extracellular to periplasm
   galactitol [extracellular space] ⇌ galactitol [periplasm]

527. Galactitol transport via PEP:Pyr PTS, periplasmatic
   galactitol [periplasm] + Phosphoenolpyruvate [cytosol] → Galactitol 1-phosphate [cytosol] + Pyruvate [cytosol]

528. galacturonate transport in via proton symport, periplasmatic
   D-Galacturonate [cytosol] + proton [cytosol] ⇌ D-Galacturonate [periplasm] + proton [periplasm]

529. D-Galacturonate diffusion extracellular to periplasm
   D-Galacturonate [extracellular space] ⇌ D-Galacturonate [periplasm]

530. D-Galactose diffusion extracellular to periplasm
   D-Galactose [extracellular space] ⇌ D-Galactose [periplasm]

531. D-galactose transport via ABC system, periplasmatic, EC 3.6.3.17
   ATP [cytosol] + D-Galactose [periplasm] + Water [cytosol] → ADP [cytosol] + D-Galactose [cytosol] + proton [cytosol] + hydrogenphosphate [cytosol]

532. Galactose Transport (Uniport), periplasmatic
   D-Galactose [periplasm] ⇌ D-Galactose [cytosol]

533. D-Galactose Transport via Proton Symport, periplasmatic
   D-Galactose [periplasm] + 2 proton [periplasm] → D-Galactose [cytosol] + 2 proton [cytosol]

534. D-Glucosamine diffusion extracellular to periplasm
   D-Glucosamine [extracellular space] ⇌ D-Glucosamine [periplasm]

535. D-glucosamine transport via PEP:Pyr PTS, periplasmatic
   D-Glucosamine [periplasm] + Phosphoenolpyruvate [cytosol] → D-Glucosamine 6-phosphate [cytosol] + Pyruvate [cytosol]

536. gamma-butyrobetaine transport, periplasmatic
   gamma-butyrobetaine [cytosol] → gamma-butyrobetaine [periplasm]

537. glucuronide-conjugate of 3-methoxy-acetaminophen diffusion extracellular to periplasm
   glucuronide-conjugate of 3-methoxy-acetaminophen [extracellular space] ⇌ glucuronide-conjugate of 3-methoxy-acetaminophen [periplasm]

538. Glucuronate transport in via proton symport glucuronide-conjugate of 3-methoxy-acetaminophen, periplasmatic
   glucuronide-conjugate of 3-methoxy-acetaminophen [periplasm] + proton [periplasm] → glucuronide-conjugate of 3-methoxy-acetaminophen [cytosol] + proton [cytosol]

539. D-gluconate diffusion extracellular to periplasm
   D-gluconate [extracellular space] ⇌ D-gluconate [periplasm]

540. D-gluconate transport via proton symport, reversible, periplasmatic
   D-gluconate [periplasm] + proton [periplasm] ⇌ D-gluconate [cytosol] + proton [cytosol]

541. D-glucarate(2-) diffusion extracellular to periplasm
   D-glucarate(2-) [extracellular space] ⇌ D-glucarate(2-) [periplasm]

542. glucarate transport in via proton symport, periplasmatic
   D-glucarate(2-) [periplasm] + proton [periplasm] ⇌ D-glucarate(2-) [cytosol] + proton [cytosol]

543. D-glucuronate diffusion extracellular to periplasm
   D-glucuronate [extracellular space] ⇌ D-glucuronate [periplasm]

544. glucuronate transport in via proton symport, periplasmatic
   D-glucuronate [periplasm] + proton [periplasm] ⇌ D-glucuronate [cytosol] + proton [cytosol]

545. D-glucose diffusion extracellular to periplasm
   D-glucose [extracellular space] ⇌ D-glucose [periplasm]

546. D-glucose transport via ABC system, periplasmatic, EC 3.6.3.17
   ATP [cytosol] + D-glucose [periplasm] + Water [cytosol] → ADP [cytosol] + D-glucose [cytosol] + proton [cytosol] + hydrogenphosphate [cytosol]

547. D-glucose transport via PEP:Pyr PTS, periplasmatic
   D-glucose [periplasm] + Phosphoenolpyruvate [cytosol] → D-Glucose 6-phosphate [cytosol] + Pyruvate [cytosol]

548. L-glutamine diffusion extracellular to periplasm
   L-glutamine [extracellular space] ⇌ L-glutamine [periplasm]

549. L-glutamine transport via ABC system, periplasmatic, EC 3.6.3.21
   ATP [cytosol] + L-glutamine [periplasm] + Water [cytosol] → ADP [cytosol] + L-glutamine [cytosol] + proton [cytosol] + hydrogenphosphate [cytosol]

550. L-glutamine reversible transport via proton symport, periplasmatic
   L-glutamine [periplasm] + proton [periplasm] ⇌ L-glutamine [cytosol] + proton [cytosol]

551. Galantamine Glucuronide diffusion extracellular to periplasm
   Galantamine Glucuronide [extracellular space] ⇌ Galantamine Glucuronide [periplasm]

552. Glucuronate transport in via proton symport Galantamine Glucuronide, periplasmatic
   Galantamine Glucuronide [periplasm] + proton [periplasm] → Galantamine Glucuronide [cytosol] + proton [cytosol]

553. beta-glucuronidase reaction product export Galantamine, periplasmatic
   Galantamine [cytosol] → Galantamine [periplasm]

554. Galantamine diffusion extracellular to periplasm
   Galantamine [extracellular space] ⇌ Galantamine [periplasm]

555. L-glutamate diffusion extracellular to periplasm
   L-glutamate [extracellular space] ⇌ L-glutamate [periplasm]

556. L-glutamate transport via ABC system, periplasmatic, EC 3.6.3.21
   ATP [cytosol] + L-glutamate [periplasm] + Water [cytosol] → ADP [cytosol] + L-glutamate [cytosol] + proton [cytosol] + hydrogenphosphate [cytosol]

557. L-glutamate transport in via proton symport, periplasmatic
   L-glutamate [periplasm] + proton [periplasm] → L-glutamate [cytosol] + proton [cytosol]

558. Major Facilitator (Mfs) Tcdb:2.A.18.6.3, periplasmatic
   L-glutamate [periplasm] + Sodium [periplasm] → L-glutamate [cytosol] + Sodium [cytosol]

559. Glycyl-L-asparagine diffusion extracellular to periplasm
   Glycyl-L-asparagine [extracellular space] ⇌ Glycyl-L-asparagine [periplasm]

560. Glycyl-L-asparagine transport via ABC system, periplasmatic
   ATP [cytosol] + Glycyl-L-asparagine [periplasm] + Water [cytosol] → ADP [cytosol] + Glycyl-L-asparagine [cytosol] + proton [cytosol] + hydrogenphosphate [cytosol]

561. Glycyl-L-aspartate diffusion extracellular to periplasm
   Glycyl-L-aspartate [extracellular space] ⇌ Glycyl-L-aspartate [periplasm]

562. Glycyl-L-aspartate transport via ABC system, periplasmatic
   ATP [cytosol] + Glycyl-L-aspartate [periplasm] + Water [cytosol] → ADP [cytosol] + Glycyl-L-aspartate [cytosol] + proton [cytosol] + hydrogenphosphate [cytosol]

563. glycine betaine diffusion extracellular to periplasm
   glycine betaine [extracellular space] ⇌ glycine betaine [periplasm]

564. Glycine betaine transport via ABC system, periplasmatic
   ATP [cytosol] + glycine betaine [periplasm] + Water [cytosol] → ADP [cytosol] + glycine betaine [cytosol] + proton [cytosol] + hydrogenphosphate [cytosol]

565. Glycine betaine transport via proton symport, reversible, periplasmatic
   glycine betaine [periplasm] + proton [periplasm] ⇌ glycine betaine [cytosol] + proton [cytosol]

566. Glycerol 3-phosphate diffusion extracellular to periplasm
   Glycerol 3-phosphate [extracellular space] ⇌ Glycerol 3-phosphate [periplasm]

567. sn-Glycerol 3-phosphate transport via ABC system, periplasmatic, EC 3.6.3.20
   ATP [cytosol] + Glycerol 3-phosphate [periplasm] + Water [cytosol] → ADP [cytosol] + Glycerol 3-phosphate [cytosol] + proton [cytosol] + hydrogenphosphate [cytosol]

568. glycerol-3-phosphate transport in via proton symport irreversible, periplasmatic
   Glycerol 3-phosphate [periplasm] + proton [periplasm] → Glycerol 3-phosphate [cytosol] + proton [cytosol]

569. glycolate diffusion extracellular to periplasm
   glycolate [extracellular space] ⇌ glycolate [periplasm]

570. glycolate transport via proton symport, reversible, periplasmatic
   glycolate [periplasm] + proton [periplasm] ⇌ glycolate [cytosol] + proton [cytosol]

571. Gly-Cys diffusion extracellular to periplasm
   Gly-Cys [extracellular space] ⇌ Gly-Cys [periplasm]

572. Gly-Cys ABC transporter, periplasmatic
   ATP [cytosol] + Gly-Cys [periplasm] + Water [cytosol] → ADP [cytosol] + Gly-Cys [cytosol] + proton [cytosol] + hydrogenphosphate [cytosol]

573. Glycerol diffusion extracellular to periplasm
   Glycerol [extracellular space] ⇌ Glycerol [periplasm]

574. Glycerol Transport via Channel, periplasmatic
   Glycerol [cytosol] ⇌ Glycerol [periplasm]

575. Glycyl-L-glutamine diffusion extracellular to periplasm
   Glycyl-L-glutamine [extracellular space] ⇌ Glycyl-L-glutamine [periplasm]

576. Glycyl-L-glutamine transport via ABC system, periplasmatic
   ATP [cytosol] + Glycyl-L-glutamine [periplasm] + Water [cytosol] → ADP [cytosol] + Glycyl-L-glutamine [cytosol] + proton [cytosol] + hydrogenphosphate [cytosol]

577. Glycyl-L-glutamate diffusion extracellular to periplasm
   Glycyl-L-glutamate [extracellular space] ⇌ Glycyl-L-glutamate [periplasm]

578. Glycyl-L-glutamate transport via ABC system, periplasmatic
   ATP [cytosol] + Glycyl-L-glutamate [periplasm] + Water [cytosol] → ADP [cytosol] + Glycyl-L-glutamate [cytosol] + proton [cytosol] + hydrogenphosphate [cytosol]

579. Glycylleucine diffusion extracellular to periplasm
   Glycylleucine [extracellular space] ⇌ Glycylleucine [periplasm]

580. Transport of Glycylleucine by the Apical Pept1 Amino Acid Transporters, periplasmatic
   Glycylleucine [periplasm] + proton [periplasm] → Glycylleucine [cytosol] + proton [cytosol]

581. Glycyl-L-methionine diffusion extracellular to periplasm
   Glycyl-L-methionine [extracellular space] ⇌ Glycyl-L-methionine [periplasm]

582. Glycyl-L-methionine transport via ABC system, periplasmatic
   ATP [cytosol] + Glycyl-L-methionine [periplasm] + Water [cytosol] → ADP [cytosol] + Glycyl-L-methionine [cytosol] + proton [cytosol] + hydrogenphosphate [cytosol]

583. Glycylphenylalanine diffusion extracellular to periplasm
   Glycylphenylalanine [extracellular space] ⇌ Glycylphenylalanine [periplasm]

584. Glycyl-L-phenylalanine transport via ABC system, periplasmatic
   ATP [cytosol] + Glycylphenylalanine [periplasm] + Water [cytosol] → ADP [cytosol] + Glycylphenylalanine [cytosol] + proton [cytosol] + hydrogenphosphate [cytosol]

585. Glycylproline diffusion extracellular to periplasm
   Glycylproline [extracellular space] ⇌ Glycylproline [periplasm]

586. Glycyl-L-proline transport via ABC system, periplasmatic
   ATP [cytosol] + Glycylproline [periplasm] + Water [cytosol] → ADP [cytosol] + Glycylproline [cytosol] + proton [cytosol] + hydrogenphosphate [cytosol]

587. Glycyl-L-tyrosine diffusion extracellular to periplasm
   Glycyl-L-tyrosine [extracellular space] ⇌ Glycyl-L-tyrosine [periplasm]

588. Glycyl-L-tyrosine transport via ABC system, periplasmatic
   ATP [cytosol] + Glycyl-L-tyrosine [periplasm] + Water [cytosol] → ADP [cytosol] + Glycyl-L-tyrosine [cytosol] + proton [cytosol] + hydrogenphosphate [cytosol]

589. Glycine diffusion extracellular to periplasm
   Glycine [extracellular space] ⇌ Glycine [periplasm]

590. Glycine Reversible Transport via Proton Symport, periplasmatic
   Glycine [periplasm] + proton [periplasm] ⇌ Glycine [cytosol] + proton [cytosol]

591. Gemfibrozil 1-O-Beta-Glucuronide diffusion extracellular to periplasm
   Gemfibrozil 1-O-Beta-Glucuronide [extracellular space] ⇌ Gemfibrozil 1-O-Beta-Glucuronide [periplasm]

592. Glucuronate transport in via proton symport Gemfibrozil 1-O-Beta-Glucuronide, periplasmatic
   Gemfibrozil 1-O-Beta-Glucuronide [periplasm] + proton [periplasm] → Gemfibrozil 1-O-Beta-Glucuronide [cytosol] + proton [cytosol]

593. M3 Glucuronide diffusion extracellular to periplasm
   M3 Glucuronide [extracellular space] ⇌ M3 Glucuronide [periplasm]

594. Glucuronate transport in via proton symport M3 Glucuronide, periplasmatic
   M3 Glucuronide [periplasm] + proton [periplasm] → M3 Glucuronide [cytosol] + proton [cytosol]

595. beta-glucuronidase reaction product export Gemfibrozil M3 (Benzoic Acid Metabolite), periplasmatic
   Gemfibrozil M3 (Benzoic Acid Metabolite) [cytosol] → Gemfibrozil M3 (Benzoic Acid Metabolite) [periplasm]

596. Gemfibrozil M3 (Benzoic Acid Metabolite) diffusion extracellular to periplasm
   Gemfibrozil M3 (Benzoic Acid Metabolite) [extracellular space] ⇌ Gemfibrozil M3 (Benzoic Acid Metabolite) [periplasm]

597. M2 Glucuronide diffusion extracellular to periplasm
   M2 Glucuronide [extracellular space] ⇌ M2 Glucuronide [periplasm]

598. Glucuronate transport in via proton symport M2 Glucuronide, periplasmatic
   M2 Glucuronide [periplasm] + proton [periplasm] → M2 Glucuronide [cytosol] + proton [cytosol]

599. beta-glucuronidase reaction product export Gemfibrozil M2 (Benzyl Alcohol Metabolite), periplasmatic
   Gemfibrozil M2 (Benzyl Alcohol Metabolite) [cytosol] → Gemfibrozil M2 (Benzyl Alcohol Metabolite) [periplasm]

600. Gemfibrozil M2 (Benzyl Alcohol Metabolite) diffusion extracellular to periplasm
   Gemfibrozil M2 (Benzyl Alcohol Metabolite) [extracellular space] ⇌ Gemfibrozil M2 (Benzyl Alcohol Metabolite) [periplasm]

601. M1 Glucuronide diffusion extracellular to periplasm
   M1 Glucuronide [extracellular space] ⇌ M1 Glucuronide [periplasm]

602. Glucuronate transport in via proton symport M1 Glucuronide, periplasmatic
   M1 Glucuronide [periplasm] + proton [periplasm] → M1 Glucuronide [cytosol] + proton [cytosol]

603. beta-glucuronidase reaction product export Gemfibrozil M1 (4-Ring Hydroxylated Metabolite), periplasmatic
   Gemfibrozil M1 (4-Ring Hydroxylated Metabolite) [cytosol] → Gemfibrozil M1 (4-Ring Hydroxylated Metabolite) [periplasm]

604. Gemfibrozil M1 (4-Ring Hydroxylated Metabolite) diffusion extracellular to periplasm
   Gemfibrozil M1 (4-Ring Hydroxylated Metabolite) [extracellular space] ⇌ Gemfibrozil M1 (4-Ring Hydroxylated Metabolite) [periplasm]

605. beta-glucuronidase reaction product export Gemfibrozil, periplasmatic
   Gemfibrozil [cytosol] → Gemfibrozil [periplasm]

606. Gemfibrozil diffusion extracellular to periplasm
   Gemfibrozil [extracellular space] ⇌ Gemfibrozil [periplasm]

607. Guanosine diffusion extracellular to periplasm
   Guanosine [extracellular space] ⇌ Guanosine [periplasm]

608. Guanosine Transport in via Proton Symport Reversible, periplasmatic
   Guanosine [periplasm] + proton [periplasm] ⇌ Guanosine [cytosol] + proton [cytosol]

609. glucuronide-thiomethyl-acetaminophen conjugate diffusion extracellular to periplasm
   glucuronide-thiomethyl-acetaminophen conjugate [extracellular space] ⇌ glucuronide-thiomethyl-acetaminophen conjugate [periplasm]

610. Glucuronate transport in via proton symport glucuronide-thiomethyl-acetaminophen conjugate, periplasmatic
   glucuronide-thiomethyl-acetaminophen conjugate [periplasm] + proton [periplasm] → glucuronide-thiomethyl-acetaminophen conjugate [cytosol] + proton [cytosol]

611. Water diffusion extracellular to periplasm
   Water [extracellular space] ⇌ Water [periplasm]

612. H2O Transport via Diffusion, periplasmatic
   Water [periplasm] ⇌ Water [cytosol]

613. hydrogen transport, periplasmatic
   Hydrogen [cytosol] ⇌ Hydrogen [periplasm]

614. Hydrogen diffusion extracellular to periplasm
   Hydrogen [extracellular space] ⇌ Hydrogen [periplasm]

615. Hexadecanoate (n-C16:0) diffusion extracellular to periplasm
   Hexadecanoate (n-C16:0) [extracellular space] ⇌ Hexadecanoate (n-C16:0) [periplasm]

616. Hexadecanoate transport via proton symport, periplasmatic
   proton [periplasm] + Hexadecanoate (n-C16:0) [periplasm] → proton [cytosol] + Hexadecanoate (n-C16:0) [cytosol]

617. hexanesulfonate diffusion extracellular to periplasm
   hexanesulfonate [extracellular space] ⇌ hexanesulfonate [periplasm]

618. hexanesulfonate transport via ABC system, periplasmatic
   ATP [cytosol] + Water [cytosol] + hexanesulfonate [periplasm] → ADP [cytosol] + proton [cytosol] + hexanesulfonate [cytosol] + hydrogenphosphate [cytosol]

619. Mercury (Hg+2) ABC transporter, periplasmatic
   ATP [cytosol] + Water [cytosol] + Hg2+ [cytosol] → ADP [cytosol] + proton [cytosol] + Hg2+ [periplasm] + hydrogenphosphate [cytosol]

620. Hg2+ diffusion extracellular to periplasm
   Hg2+ [extracellular space] ⇌ Hg2+ [periplasm]

621. L-histidine diffusion extracellular to periplasm
   L-histidine [extracellular space] ⇌ L-histidine [periplasm]

622. Transport of L-Histidine by Y+ Transporter, periplasmatic
   L-histidine [cytosol] ⇌ L-histidine [periplasm]

623. L-histidine transport via ABC system, periplasmatic, EC 3.6.3.21
   ATP [cytosol] + Water [cytosol] + L-histidine [periplasm] → ADP [cytosol] + proton [cytosol] + L-histidine [cytosol] + hydrogenphosphate [cytosol]

624. L histidine transport in via proton symport, periplasmatic
   proton [periplasm] + L-histidine [periplasm] → proton [cytosol] + L-histidine [cytosol]

625. Hesperetin 3,7-Diglucuronide diffusion extracellular to periplasm
   Hesperetin 3,7-Diglucuronide [extracellular space] ⇌ Hesperetin 3,7-Diglucuronide [periplasm]

626. Glucuronate transport in via proton symport Hesperetin 3 7-Diglucuronide, periplasmatic
   proton [periplasm] + Hesperetin 3,7-Diglucuronide [periplasm] → proton [cytosol] + Hesperetin 3,7-Diglucuronide [cytosol]

627. Hesperetin 3-O-Glucuronide 7-Sulfate diffusion extracellular to periplasm
   Hesperetin 3-O-Glucuronide 7-Sulfate [extracellular space] ⇌ Hesperetin 3-O-Glucuronide 7-Sulfate [periplasm]

628. Glucuronate transport in via proton symport Hesperetin 3-O-Glucuronide 7-Sulfate, periplasmatic
   proton [periplasm] + Hesperetin 3-O-Glucuronide 7-Sulfate [periplasm] → proton [cytosol] + Hesperetin 3-O-Glucuronide 7-Sulfate [cytosol]

629. Hesperetin 3-O-Glucuronide (Aglycone Of Hesperidin) diffusion extracellular to periplasm
   Hesperetin 3-O-Glucuronide (Aglycone Of Hesperidin) [extracellular space] ⇌ Hesperetin 3-O-Glucuronide (Aglycone Of Hesperidin) [periplasm]

630. Glucuronate transport in via proton symport Hesperetin 3-O-Glucuronide (Aglycone Of Hesperidin), periplasmatic
   proton [periplasm] + Hesperetin 3-O-Glucuronide (Aglycone Of Hesperidin) [periplasm] → proton [cytosol] + Hesperetin 3-O-Glucuronide (Aglycone Of Hesperidin) [cytosol]

631. beta-glucuronidase reaction product export Hesperetin 3-O-Glucuronide (Aglycone Of Hesperidin), periplasmatic
   Hesperetin 3-O-Glucuronide (Aglycone Of Hesperidin) [cytosol] → Hesperetin 3-O-Glucuronide (Aglycone Of Hesperidin) [periplasm]

632. beta-glucuronidase reaction product export Hesperetin 3-O-Sulfate, periplasmatic
   Hesperetin 3-O-Sulfate [cytosol] → Hesperetin 3-O-Sulfate [periplasm]

633. Hesperetin 3-O-Sulfate diffusion extracellular to periplasm
   Hesperetin 3-O-Sulfate [extracellular space] ⇌ Hesperetin 3-O-Sulfate [periplasm]

634. Hesperetin 7-O-Glucuronide 3-Sulfate diffusion extracellular to periplasm
   Hesperetin 7-O-Glucuronide 3-Sulfate [extracellular space] ⇌ Hesperetin 7-O-Glucuronide 3-Sulfate [periplasm]

635. Glucuronate transport in via proton symport Hesperetin 7-O-Glucuronide 3-Sulfate, periplasmatic
   proton [periplasm] + Hesperetin 7-O-Glucuronide 3-Sulfate [periplasm] → proton [cytosol] + Hesperetin 7-O-Glucuronide 3-Sulfate [cytosol]

636. Hesperetin 7-O-Glucuronide (Aglycone Of Hesperidin) diffusion extracellular to periplasm
   Hesperetin 7-O-Glucuronide (Aglycone Of Hesperidin) [extracellular space] ⇌ Hesperetin 7-O-Glucuronide (Aglycone Of Hesperidin) [periplasm]

637. Glucuronate transport in via proton symport Hesperetin 7-O-Glucuronide (Aglycone Of Hesperidin), periplasmatic
   proton [periplasm] + Hesperetin 7-O-Glucuronide (Aglycone Of Hesperidin) [periplasm] → proton [cytosol] + Hesperetin 7-O-Glucuronide (Aglycone Of Hesperidin) [cytosol]

638. beta-glucuronidase reaction product export Hesperetin 7-O-Glucuronide (Aglycone Of Hesperidin), periplasmatic
   Hesperetin 7-O-Glucuronide (Aglycone Of Hesperidin) [cytosol] → Hesperetin 7-O-Glucuronide (Aglycone Of Hesperidin) [periplasm]

639. beta-glucuronidase reaction product export Hesperetin 7-O-Sulfate, periplasmatic
   Hesperetin 7-O-Sulfate [cytosol] → Hesperetin 7-O-Sulfate [periplasm]

640. Hesperetin 7-O-Sulfate diffusion extracellular to periplasm
   Hesperetin 7-O-Sulfate [extracellular space] ⇌ Hesperetin 7-O-Sulfate [periplasm]

641. beta-glucuronidase reaction product export Hesperetin, periplasmatic
   Hesperetin [cytosol] → Hesperetin [periplasm]

642. Hesperetin diffusion extracellular to periplasm
   Hesperetin [extracellular space] ⇌ Hesperetin [periplasm]

643. Hypoxanthine diffusion extracellular to periplasm
   Hypoxanthine [extracellular space] ⇌ Hypoxanthine [periplasm]

644. Hypoxanthine transport irreversible, periplasmatic
   Hypoxanthine [periplasm] → Hypoxanthine [cytosol]

645. proton diffusion extracellular to periplasm
   proton [extracellular space] ⇌ proton [periplasm]

646. ibuprofen acyl glucuronide diffusion extracellular to periplasm
   ibuprofen acyl glucuronide [extracellular space] ⇌ ibuprofen acyl glucuronide [periplasm]

647. Glucuronate transport in via proton symport ibuprofen acyl glucuronide, periplasmatic
   proton [periplasm] + ibuprofen acyl glucuronide [periplasm] → proton [cytosol] + ibuprofen acyl glucuronide [cytosol]

648. beta-glucuronidase reaction product export ibuprofen-S, periplasmatic
   ibuprofen-S [cytosol] → ibuprofen-S [periplasm]

649. ibuprofen-S diffusion extracellular to periplasm
   ibuprofen-S [extracellular space] ⇌ ibuprofen-S [periplasm]

650. L-Idonate diffusion extracellular to periplasm
   L-Idonate [extracellular space] ⇌ L-Idonate [periplasm]

651. L-idonate transport via proton symport, reversible, periplasmatic, EC 3.6.3
   proton [periplasm] + L-Idonate [periplasm] ⇌ proton [cytosol] + L-Idonate [cytosol]

652. L-isoleucine diffusion extracellular to periplasm
   L-isoleucine [extracellular space] ⇌ L-isoleucine [periplasm]

653. L-isoleucine transport via ABC system, periplasmatic
   ATP [cytosol] + Water [cytosol] + L-isoleucine [periplasm] → ADP [cytosol] + proton [cytosol] + L-isoleucine [cytosol] + hydrogenphosphate [cytosol]

654. L-isoleucine reversible transport via proton symport, periplasmatic
   proton [periplasm] + L-isoleucine [periplasm] ⇌ proton [cytosol] + L-isoleucine [cytosol]

655. Indomethacin Glucuronide diffusion extracellular to periplasm
   Indomethacin Glucuronide [extracellular space] ⇌ Indomethacin Glucuronide [periplasm]

656. Glucuronate transport in via proton symport Indomethacin Glucuronide, periplasmatic
   proton [periplasm] + Indomethacin Glucuronide [periplasm] → proton [cytosol] + Indomethacin Glucuronide [cytosol]

657. beta-glucuronidase reaction product export Indomethacin, periplasmatic
   Indomethacin [cytosol] → Indomethacin [periplasm]

658. Indomethacin diffusion extracellular to periplasm
   Indomethacin [extracellular space] ⇌ Indomethacin [periplasm]

659. indole-3-acetate diffusion extracellular to periplasm
   indole-3-acetate [extracellular space] ⇌ indole-3-acetate [periplasm]

660. Indole-3-acetate transport in via proton symport reversible, periplasmatic
   proton [periplasm] + indole-3-acetate [periplasm] ⇌ proton [cytosol] + indole-3-acetate [cytosol]

661. Indole diffusion extracellular to periplasm
   Indole [extracellular space] ⇌ Indole [periplasm]

662. Indole transport via proton symport, reversible, periplasmatic
   proton [periplasm] + Indole [periplasm] ⇌ proton [cytosol] + Indole [cytosol]

663. Inosine diffusion extracellular to periplasm
   Inosine [extracellular space] ⇌ Inosine [periplasm]

664. Inosine Transport in via Proton Symport, Reversible, periplasmatic
   proton [periplasm] + Inosine [periplasm] ⇌ proton [cytosol] + Inosine [cytosol]

665. Indanyl Glucuronide M1 diffusion extracellular to periplasm
   Indanyl Glucuronide M1 [extracellular space] ⇌ Indanyl Glucuronide M1 [periplasm]

666. Glucuronate transport in via proton symport Indanyl Glucuronide M1, periplasmatic
   proton [periplasm] + Indanyl Glucuronide M1 [periplasm] → proton [cytosol] + Indanyl Glucuronide M1 [cytosol]

667. beta-glucuronidase reaction product export Indinavir, periplasmatic
   Indinavir [cytosol] → Indinavir [periplasm]

668. Indinavir diffusion extracellular to periplasm
   Indinavir [extracellular space] ⇌ Indinavir [periplasm]

669. Isethionic acid diffusion extracellular to periplasm
   Isethionic acid [extracellular space] ⇌ Isethionic acid [periplasm]

670. isethionate transport via ABC system, periplasmatic
   ATP [cytosol] + Water [cytosol] + Isethionic acid [periplasm] → ADP [cytosol] + proton [cytosol] + Isethionic acid [cytosol] + hydrogenphosphate [cytosol]

671. Isoniazid diffusion extracellular to periplasm
   Isoniazid [extracellular space] ⇌ Isoniazid [periplasm]

672. Isoniazid permease, periplasmatic
   Isoniazid [periplasm] ⇌ Isoniazid [cytosol]

673. Isosorbide 5-Mononitrate 2-Beta-D-Glucuronide diffusion extracellular to periplasm
   Isosorbide 5-Mononitrate 2-Beta-D-Glucuronide [extracellular space] ⇌ Isosorbide 5-Mononitrate 2-Beta-D-Glucuronide [periplasm]

674. Glucuronate transport in via proton symport Isosorbide 5-Mononitrate 2-Beta-D-Glucuronide, periplasmatic
   proton [periplasm] + Isosorbide 5-Mononitrate 2-Beta-D-Glucuronide [periplasm] → proton [cytosol] + Isosorbide 5-Mononitrate 2-Beta-D-Glucuronide [cytosol]

675. beta-glucuronidase reaction product export Isosorbide 5-Mononitrate, periplasmatic
   Isosorbide 5-Mononitrate [cytosol] → Isosorbide 5-Mononitrate [periplasm]

676. Isosorbide 5-Mononitrate  diffusion extracellular to periplasm
   Isosorbide 5-Mononitrate [extracellular space] ⇌ Isosorbide 5-Mononitrate [periplasm]

677. Ketoprofen Glucuronide diffusion extracellular to periplasm
   Ketoprofen Glucuronide [extracellular space] ⇌ Ketoprofen Glucuronide [periplasm]

Subsystem: Transport, periplasmatic